1357 (emmaatlls/git_repository_emma): PHAs Metabolism
Organism: an organism or community that the file does not name
96 reactions and 8 genes.
The model file names no subsystems; reactions are grouped by the subsystem or pathway that their identifiers have in BiGG, VMH, KEGG or MetaCyc, so a group may be only a fragment of its pathway.

- (R)-3-Hydroxytetradecanoyl-[acyl-carrier protein] + CoA <-> Acyl carrier protein + (R)-3-hydroxytetradecanoyl-coa in the cytosol. 3 Hydroxyacyl ACPCoA Transacylase, encoded by DGOLGJ_02011.
- (R)-3-hydroxytetradecanoyl-coa <-> H2O + Trans-Tetradec-2-enoyl-CoA in the cytosol. 3 hydroxyacyl Coa dehydratase   3R  3 hydroxytetradecanoyl CoA, encoded by DGOLGJ_02778.
- (R)-3-hydroxytetradecanoyl-coa + H2O -> 3 Hydroxytetradecanoic acid + CoA + H+ in the cytosol. R hydroxy acyl CoA thioesterase  C140, encoded by DGOLGJ_02702.
- 3 Hydroxytetradecanoic acid + ATP + CoA -> (R)-3-hydroxytetradecanoyl-coa + AMP + Diphosphate in the cytosol. R 3 Hydroxyacid Acyl CoA Synthetase  C140, encoded by DGOLGJ_04429 or DGOLGJ_04940 or DGOLGJ_04941.
- 3-Oxotetradecanoyl-CoA + H+ + NADPH <-> (R)-3-hydroxytetradecanoyl-coa + NADP+ in the cytosol. 3R  3 Hydroxyacyl CoANADP oxidoreductase (EC 1.1.1.36), encoded by DGOLGJ_01649.
- ATP + (R)-3-Hydroxybutanoate + CoA -> (R)-3-Hydroxybutyryl-CoA + AMP + Diphosphate in the cytosol. R 3 Hydroxyacid Acyl CoA Synthetase  C40, encoded by DGOLGJ_04429 or DGOLGJ_04940 or DGOLGJ_04941.
- 3 Hydroxy 4 acetylthiobutanyl CoA + H2O -> 3 Hydroxy 4 acetylthiobutanoic acid + CoA + H+ in the cytosol. 3 Hydroxy 4 Acetylthiobutanoyl CoA Hydrolase, encoded by DGOLGJ_02702.
- 3-Oxodecanoyl-CoA + H+ + NADPH <-> (R)-Hydroxydecanoyl-CoA + NADP+ in the cytosol. 3R  3 Hydroxyacyl CoANADP oxidoreductase (EC 1.1.1.36), encoded by DGOLGJ_01649.
- (R)-Hydroxydecanoyl-CoA <-> Trans-Dec-2-enoyl-CoA + H2O in the cytosol. 3 hydroxyacyl Coa dehydratase   3R  3 hydroxydecanoyl CoA, encoded by DGOLGJ_02778.
- (R)-Hydroxydecanoyl-CoA + H2O -> 3 hydroxydecanoic acid + CoA + H+ in the cytosol. R hydroxy acyl CoA thioesterase  C100, encoded by DGOLGJ_02702.
- 3 hydroxydecanoic acid + ATP + CoA -> (R)-Hydroxydecanoyl-CoA + AMP + Diphosphate in the cytosol. R 3 Hydroxyacid Acyl CoA Synthetase  C100, encoded by DGOLGJ_04429 or DGOLGJ_04940 or DGOLGJ_04941.
- 3 oxo 4Z decenoyl CoA + H+ + NADPH <-> 3 Hydroxy 4Z decenoyl CoA + NADP+ in the cytosol. 3R  3 Hydroxyacyl CoANADP oxidoreductase, encoded by DGOLGJ_01649.
- 3 Hydroxy 4Z decenoyl CoA <-> 2 trans 4 cis decadienoyl CoA + H2O in the cytosol. 3 hydroxyacyl Coa dehydratase   R  3 hydroxy  4Z  decenyl CoA, encoded by DGOLGJ_02778.
- 3 Hydroxy 4Z decenoyl CoA + H2O -> 3 Hydroxy 4Z decenic acid + CoA + H+ in the cytosol. R hydroxy phenyl acyl CoA thioesterase  C101, encoded by DGOLGJ_02702.
- 3 Hydroxy 4Z decenic acid + ATP + CoA -> 3 Hydroxy 4Z decenoyl CoA + AMP + Diphosphate in the cytosol. R 3 Hydroxyacid Acyl CoA Synthetase  C101, encoded by DGOLGJ_04429 or DGOLGJ_04940 or DGOLGJ_04941.
- 3-Oxododecanoyl-CoA + H+ + NADPH <-> (R)-3-Hydroxydodecanoyl-CoA + NADP+ in the cytosol. R  Hydroxyacyl CoANADP oxidoreductase, encoded by DGOLGJ_01649.
- (R)-3-Hydroxydodecanoyl-CoA <-> Trans-Dodec-2-enoyl-CoA + H2O in the cytosol. 3 hydroxyacyl Coa dehydratase   3R  3 hydroxydodecanoyl CoA, encoded by DGOLGJ_02778.
- (R)-3-Hydroxydodecanoyl-CoA + H2O -> 3 Hydroxydodecanoic acid + CoA + H+ in the cytosol. R hydroxy acyl CoA thioesterase  C120, encoded by DGOLGJ_02702.
- 3 Hydroxydodecanoic acid + ATP + CoA -> (R)-3-Hydroxydodecanoyl-CoA + AMP + Diphosphate in the cytosol. R 3 Hydroxyacid Acyl CoA Synthetase  C120, encoded by DGOLGJ_04429 or DGOLGJ_04940 or DGOLGJ_04941.
- 3 oxo 5Z dodedecenyl CoA + H+ + NADPH <-> (R)-Hydroxydodecanoyl-5-en-CoA + NADP+ in the cytosol. R  Hydroxyacyl CoANADP oxidoreductase, encoded by DGOLGJ_01649.
- (R)-Hydroxydodecanoyl-5-en-CoA <-> Trans cis dodedeca 2 5 dienoyl CoA + H2O in the cytosol. 3 hydroxyacyl Coa dehydratase   3R  3 hydroxy  5Z  dodedecenyl CoA, encoded by DGOLGJ_02778.
- (R)-Hydroxydodecanoyl-5-en-CoA + H2O -> 3 Hydroxydodecanoic 5 en acid + CoA + H+ in the cytosol. R hydroxy acyl CoA thioesterase  C121, encoded by DGOLGJ_02702.
- 3 Hydroxydodecanoic 5 en acid + ATP + CoA -> (R)-Hydroxydodecanoyl-5-en-CoA + AMP + Diphosphate in the cytosol. R 3 Hydroxyacid Acyl CoA Synthetase  C121, encoded by DGOLGJ_04429 or DGOLGJ_04940 or DGOLGJ_04941.
- 3 oxo 6Z dodedecenyl CoA + H+ + NADPH <-> 3 hydroxy 6Z dodedecenyl CoA + NADP+ in the cytosol. R  Hydroxyacyl CoANADP oxidoreductase, encoded by DGOLGJ_01649.
- 3 hydroxy 6Z dodedecenyl CoA <-> Trans cis dodedec 2 6 dienoyl CoA + H2O in the cytosol. 3 hydroxyacyl Coa dehydratase   R  3 hydroxy  6Z  dodedecenyl CoA, encoded by DGOLGJ_02778.
- 3 hydroxy 6Z dodedecenyl CoA + H2O -> 3 Hydroxydodecanoic 6 en acid + CoA + H+ in the cytosol. R hydroxy acyl CoA thioesterase  C121d6, encoded by DGOLGJ_02702.
- 3 Hydroxydodecanoic 6 en acid + ATP + CoA -> 3 hydroxy 6Z dodedecenyl CoA + AMP + Diphosphate in the cytosol. R 3 Hydroxyacid Acyl CoA Synthetase  C121d6, encoded by DGOLGJ_04429 or DGOLGJ_04940 or DGOLGJ_04941.
- 3 oxo 5Z tetradecenyl CoA + H+ + NADPH <-> 3 hydroxy 5Z tetradecenyl CoA + NADP+ in the cytosol. R  Hydroxyacyl CoANADP oxidoreductase, encoded by DGOLGJ_01649.
- 3 hydroxy 5Z tetradecenyl CoA <-> H2O + Trans cis tetradeca 2 5 dienoyl CoA in the cytosol. 3 hydroxyacyl Coa dehydratase   3R  3 hydroxy  5Z  tetradecenyl CoA, encoded by DGOLGJ_02778.
- 3 hydroxy 5Z tetradecenyl CoA + H2O -> 3 hydroxy 5Z tetradecenic acid + CoA + H+ in the cytosol. R hydroxy acyl CoA thioesterase  C141, encoded by DGOLGJ_02702.
- 3 hydroxy 5Z tetradecenic acid + ATP + CoA -> 3 hydroxy 5Z tetradecenyl CoA + AMP + Diphosphate in the cytosol. R 3 Hydroxyacid Acyl CoA Synthetase  C141, encoded by DGOLGJ_04429 or DGOLGJ_04940 or DGOLGJ_04941.
- 3 oxo 7Z tetradecenyl CoA + H+ + NADPH <-> (R)-3-hydroxy-cis-myristol-7-eoyl-CoA + NADP+ in the cytosol. R  Hydroxyacyl CoANADP oxidoreductase, encoded by DGOLGJ_01649.
- (R)-3-hydroxy-cis-myristol-7-eoyl-CoA <-> H2O + Trans cis tetradeca 2 7 dienoyl CoA in the cytosol. 3 hydroxyacyl Coa dehydratase   3R  3 hydroxy  7Z  tetradecenyl CoA, encoded by DGOLGJ_02778.
- (R)-3-hydroxy-cis-myristol-7-eoyl-CoA + H2O -> 3 hydroxy cis myristol 7 en + CoA + H+ in the cytosol. R hydroxy acyl CoA thioesterase  C141, encoded by DGOLGJ_02702.
- 3 hydroxy cis myristol 7 en + ATP + CoA -> (R)-3-hydroxy-cis-myristol-7-eoyl-CoA + AMP + Diphosphate in the cytosol. R 3 Hydroxyacid Acyl CoA Synthetase  C141, encoded by DGOLGJ_04429 or DGOLGJ_04940 or DGOLGJ_04941.
- 3 oxo 5Z 8Z tetradec dienyl CoA + H+ + NADPH <-> 3 hydroxy 5Z 8Z tetradecedienyl CoA + NADP+ in the cytosol. R  Hydroxyacyl CoANADP oxidoreductase, encoded by DGOLGJ_01649.
- 3 hydroxy 5Z 8Z tetradecedienyl CoA <-> H2O + Trans cis cis tetradec 2 5 8 trienoyl CoA in the cytosol. 3 hydroxyacyl Coa dehydratase   3R  3 hydroxy 5Z 8Z  tetradecedienyl CoA, encoded by DGOLGJ_02778.
- 3 hydroxy 5Z 8Z tetradecedienyl CoA + H2O -> 3 hydroxy 5Z 8Z tetradecedienic acid + CoA + H+ in the cytosol. R hydroxy acyl CoA thioesterase  C142, encoded by DGOLGJ_02702.
- 3 hydroxy 5Z 8Z tetradecedienic acid + ATP + CoA -> 3 hydroxy 5Z 8Z tetradecedienyl CoA + AMP + Diphosphate in the cytosol. R 3 Hydroxyacid Acyl CoA Synthetase  C142, encoded by DGOLGJ_04429 or DGOLGJ_04940 or DGOLGJ_04941.
- 3-Oxohexanoyl-CoA + H+ + NADPH <-> (R)-Hydroxyhexanoyl-CoA + NADP+ in the cytosol. 3R  3 Hydroxyacyl CoANADP oxidoreductase (EC 1.1.1.36), encoded by DGOLGJ_01649.
- (R)-Hydroxyhexanoyl-CoA <-> H2O + Trans-Hex-2-enoyl-CoA in the cytosol. 3 hydroxyacyl Coa dehydratase   3R  3 hydroxyhexanoyl CoA, encoded by DGOLGJ_02778 or DGOLGJ_04937.
- (R)-Hydroxyhexanoyl-CoA + H2O -> 3 hydroxyhexanoic acid + CoA + H+ in the cytosol. R hydroxy acyl CoA thioesterase  C60, encoded by DGOLGJ_02702.
- 3 hydroxyhexanoic acid + ATP + CoA -> (R)-Hydroxyhexanoyl-CoA + AMP + Diphosphate in the cytosol. R 3 Hydroxyacid Acyl CoA Synthetase  C60, encoded by DGOLGJ_04429 or DGOLGJ_04940 or DGOLGJ_04941.
- 3 oxoheptanoyl CoA + H+ + NADPH <-> 3 Hydroxyheptanoyl CoA + NADP+ in the cytosol. 3R  3 Hydroxyacyl CoANADP oxidoreductase, encoded by DGOLGJ_01649.
- 3 Hydroxyheptanoyl CoA <-> H2O + Hep 2 enoyl CoA in the cytosol. 3 hydroxyacyl Coa dehydratase   3R  3 hydroxyheptanoyl CoA, encoded by DGOLGJ_02778 or DGOLGJ_04937.
- 3 Hydroxyheptanoyl CoA + H2O -> 3 hydroxyheptanoic acid + CoA + H+ in the cytosol. R hydroxy acyl CoA thioesterase  C70, encoded by DGOLGJ_02702.
- 3 hydroxyheptanoic acid + ATP + CoA -> 3 Hydroxyheptanoyl CoA + AMP + Diphosphate in the cytosol. R 3 Hydroxyacid Acyl CoA Synthetase  C70, encoded by DGOLGJ_04429 or DGOLGJ_04940 or DGOLGJ_04941.
- 3-Oxooctanoyl-CoA + H+ + NADPH <-> (R)-Hydroxyoctanoyl-CoA + NADP+ in the cytosol. 3R  3 Hydroxyacyl CoANADP oxidoreductase (EC 1.1.1.36), encoded by DGOLGJ_01649.
- (R)-Hydroxyoctanoyl-CoA <-> H2O + Trans-Oct-2-enoyl-CoA in the cytosol. 3 hydroxyacyl Coa dehydratase   3R  3 hydroxyoctanoyl CoA, encoded by DGOLGJ_02778 or DGOLGJ_04937.
- (R)-Hydroxyoctanoyl-CoA + H2O -> 3 hydroxyoctanoic acid + CoA + H+ in the cytosol. R hydroxy acyl CoA thioesterase  C80, encoded by DGOLGJ_02702.
- 3 hydroxyoctanoic acid + ATP + CoA -> (R)-Hydroxyoctanoyl-CoA + AMP + Diphosphate in the cytosol. R 3 Hydroxyacid Acyl CoA Synthetase  C80, encoded by DGOLGJ_04429 or DGOLGJ_04940 or DGOLGJ_04941.
- 3 Oxononanoyl CoA + H+ + NADPH <-> 3 Hydroxynonanoyl CoA + NADP+ in the cytosol. 3R  3 Hydroxyacyl CoANADP oxidoreductase, encoded by DGOLGJ_01649.
- 3 Hydroxynonanoyl CoA <-> H2O + Nona 2 enoyl CoA in the cytosol. 3 hydroxyacyl Coa dehydratase   3R  3 hydroxynonanoyl CoA, encoded by DGOLGJ_02778 or DGOLGJ_04937.
- 3 Hydroxynonanoyl CoA + H2O -> 3 hydroxynonanoic acid + CoA + H+ in the cytosol. R hydroxy acyl CoA thioesterase  C90, encoded by DGOLGJ_02702.
- 3 hydroxynonanoic acid + ATP + CoA -> 3 Hydroxynonanoyl CoA + AMP + Diphosphate in the cytosol. R 3 Hydroxyacid Acyl CoA Synthetase  C90, encoded by DGOLGJ_04429 or DGOLGJ_04940 or DGOLGJ_04941.
- 3 Oxophenyldecanoyl CoA + H+ + NADPH <-> 3 Hydroxyphenyldecanoyl CoA + NADP+ in the cytosol. R  Hydroxyacyl CoANADP oxidoreductase, encoded by DGOLGJ_01649.
- 3 Hydroxyphenyldecanoyl CoA <-> H2O + Phenyl deca 2 enoyl CoA in the cytosol. 3 hydroxyacyl Coa dehydratase   3R  3 hydroxyphenyldecanoyl CoA, encoded by DGOLGJ_02778.
- 3 Hydroxyphenyldecanoyl CoA + H2O -> 3 Hydroxy 10 phenyldecanoic acid + CoA + H+ in the cytosol. R hydroxy phenyl acyl CoA thioesterase  Phenyl C100, encoded by DGOLGJ_02702.
- 3 Hydroxy 10 phenyldecanoic acid + ATP + CoA -> 3 Hydroxyphenyldecanoyl CoA + AMP + Diphosphate in the cytosol. R 3 Hydroxyacid Acyl CoA Synthetase  Phenyl C100, encoded by DGOLGJ_04940 or DGOLGJ_04941.
- 3 Oxophenylbutanoyl CoA + H+ + NADPH <-> 3 Hydroxyphenylbutanoyl CoA + NADP+ in the cytosol. R  Hydroxyacyl CoANADP oxidoreductase, encoded by DGOLGJ_01649.
- 3 Hydroxyphenylbutanoyl CoA <-> H2O + 4 Phenyl but 2 enoyl CoA in the cytosol. 3 hydroxyacyl Coa dehydratase   3R  3 hydroxyphenylbutanoyl CoA, encoded by DGOLGJ_02778.
- 3 Hydroxyphenylbutanoyl CoA + H2O -> 3 Hydroxyphenylbutanoic acid + CoA + H+ in the cytosol. R hydroxy phenyl acyl CoA thioesterase  Phenyl C40, encoded by DGOLGJ_02702.
- 3 Hydroxyphenylbutanoic acid + ATP + CoA -> 3 Hydroxyphenylbutanoyl CoA + AMP + Diphosphate in the cytosol. R 3 Hydroxyacid Acyl CoA Synthetase  Phenyl C40, encoded by DGOLGJ_04940 or DGOLGJ_04941.
- 3 Oxophenylpentanoyl CoA + H+ + NADPH <-> 3 Hydroxyphenylpentanoyl CoA + NADP+ in the cytosol. R  Hydroxyacyl CoANADP oxidoreductase, encoded by DGOLGJ_01649.
- 3 Hydroxyphenylpentanoyl CoA <-> H2O + Phenyl pent 2 enoyl CoA in the cytosol. 3 hydroxyacyl Coa dehydratase   3R  3 hydroxyphenylpentanoyl CoA, encoded by DGOLGJ_02778 or DGOLGJ_04937.
- 3 Hydroxyphenylpentanoyl CoA + H2O -> 3 Hydroxy 5 phenylpentanoic acic + CoA + H+ in the cytosol. R hydroxy phenyl acyl CoA thioesterase  Phenyl C50, encoded by DGOLGJ_02702.
- 3 Hydroxy 5 phenylpentanoic acic + ATP + CoA -> 3 Hydroxyphenylpentanoyl CoA + AMP + Diphosphate in the cytosol. R 3 Hydroxyacid Acyl CoA Synthetase  Phenyl C50, encoded by DGOLGJ_04940 or DGOLGJ_04941.
- 3 Oxophenylhexanoyl CoA + H+ + NADPH <-> 3 Hydroxyphenylhexanoyl CoA + NADP+ in the cytosol. R  Hydroxyacyl CoANADP oxidoreductase, encoded by DGOLGJ_01649.
- 3 Hydroxyphenylhexanoyl CoA <-> H2O + Phenyl hexa 2 enoyl CoA in the cytosol. 3 hydroxyacyl Coa dehydratase   3R  3 hydroxyphenylhexanoyl CoA, encoded by DGOLGJ_02778 or DGOLGJ_04937.
- 3 Hydroxyphenylhexanoyl CoA + H2O -> 3 Hydroxy 6 phenylhexanoic acid + CoA + H+ in the cytosol. R hydroxy phenyl acyl CoA thioesterase  Phenyl C60, encoded by DGOLGJ_02702.
- 3 Hydroxy 6 phenylhexanoic acid + ATP + CoA -> 3 Hydroxyphenylhexanoyl CoA + AMP + Diphosphate in the cytosol. R 3 Hydroxyacid Acyl CoA Synthetase  Phenyl C60, encoded by DGOLGJ_04940 or DGOLGJ_04941.
- 3 Oxophenylheptanoyl CoA + H+ + NADPH <-> 3 Hydroxyphenylheptanoyl CoA + NADP+ in the cytosol. R  Hydroxyacyl CoANADP oxidoreductase, encoded by DGOLGJ_01649.
- 3 Hydroxyphenylheptanoyl CoA <-> H2O + Phenyl hepta 2 enoyl CoA in the cytosol. 3 hydroxyacyl Coa dehydratase   3R  3 hydroxyphenylheptanoyl CoA, encoded by DGOLGJ_02778 or DGOLGJ_04937.
- 3 Hydroxyphenylheptanoyl CoA + H2O -> 3 Hydroxy 7 phenylheptanoic acid + CoA + H+ in the cytosol. R hydroxy phenyl acyl CoA thioesterase  Phenyl C70, encoded by DGOLGJ_02702.
- 3 Hydroxy 7 phenylheptanoic acid + ATP + CoA -> 3 Hydroxyphenylheptanoyl CoA + AMP + Diphosphate in the cytosol. R 3 Hydroxyacid Acyl CoA Synthetase  Phenyl C70, encoded by DGOLGJ_04940 or DGOLGJ_04941.
- 3 Oxophenyloctanoyl CoA + H+ + NADPH <-> 3 Hydroxyphenyloctanoyl CoA + NADP+ in the cytosol. R  Hydroxyacyl CoANADP oxidoreductase, encoded by DGOLGJ_01649.
- 3 Hydroxyphenyloctanoyl CoA <-> H2O + Phenyl octa 2 enoyl CoA in the cytosol. 3 hydroxyacyl Coa dehydratase   3R  3 hydroxyphenyloctanoyl CoA, encoded by DGOLGJ_02778 or DGOLGJ_04937.
- 3 Hydroxyphenyloctanoyl CoA + H2O -> 3 Hydroxy 8 phenyloctanoic acid + CoA + H+ in the cytosol. R hydroxy phenyl acyl CoA thioesterase  Phenyl C80, encoded by DGOLGJ_02702.
- 3 Hydroxy 8 phenyloctanoic acid + ATP + CoA -> 3 Hydroxyphenyloctanoyl CoA + AMP + Diphosphate in the cytosol. R 3 Hydroxyacid Acyl CoA Synthetase  Phenyl C80, encoded by DGOLGJ_04940 or DGOLGJ_04941.
- 3 Oxophenylnonanoyl CoA + H+ + NADPH <-> 3 Hydroxyphenylnonanoyl CoA + NADP+ in the cytosol. R  Hydroxyacyl CoANADP oxidoreductase, encoded by DGOLGJ_01649.
- 3 Hydroxyphenylnonanoyl CoA <-> H2O + Phenyl nona 2 enoyl CoA in the cytosol. 3 hydroxyacyl Coa dehydratase   3R  3 hydroxyphenylnonanoyl CoA, encoded by DGOLGJ_02778 or DGOLGJ_04937.
- 3 Hydroxyphenylnonanoyl CoA + H2O -> 3 Hydroxy 9 phenylnonanoic acid + CoA + H+ in the cytosol. R hydroxy phenyl acyl CoA thioesterase  Phenyl C90, encoded by DGOLGJ_02702.
- 3 Hydroxy 9 phenylnonanoic acid + ATP + CoA -> 3 Hydroxyphenylnonanoyl CoA + AMP + Diphosphate in the cytosol. R 3 Hydroxyacid Acyl CoA Synthetase  Phenyl C90, encoded by DGOLGJ_04940 or DGOLGJ_04941.
- 3 Oxo 6 acetylthiohexanoyl CoA + H+ + NADPH <-> 3 Hydroxy 6 acetylthiohexanoyl CoA + NADP+ in the cytosol. R  Hydroxyacyl CoANADP oxidoreductase, encoded by DGOLGJ_01649.
- 3 Hydroxy 6 acetylthiohexanoyl CoA <-> 6 acetylthiohex 2 enoyl CoA + H2O in the cytosol. 3 hydroxyacyl Coa dehydratase   3R  3 hydroxy 6 acetylthiohexanoyl CoA, encoded by DGOLGJ_02778 or DGOLGJ_04937.
- 3 Hydroxy 6 acetylthiohexanoyl CoA + H2O -> 3 Hydroxy 6acetylthiohexanoic acid + CoA + H+ in the cytosol. R hydroxy acetylthio acyl CoA thioesterase  Acetylthio C60, encoded by DGOLGJ_02702.
- 3 Hydroxy 6acetylthiohexanoic acid + ATP + CoA -> 3 Hydroxy 6 acetylthiohexanoyl CoA + AMP + Diphosphate in the cytosol. R 3 Hydroxyacid Acyl CoA Synthetase  Acetylthio C60, encoded by DGOLGJ_04940 or DGOLGJ_04941.
- 3 Hydroxyhexadecanoic acid + ATP + CoA -> 3 Hydroxyhexadecanoyl CoA + AMP + Diphosphate in the cytosol. R 3 Hydroxyacid Acyl CoA Synthetase  C160, encoded by DGOLGJ_04429 or DGOLGJ_04940 or DGOLGJ_04941.
- 3 Hydroxyhexadecanoyl CoA <-> H2O + Trans-Hexadec-2-enoyl-CoA in the cytosol. 3 hydroxyacyl Coa dehydratase   3R  3 hydroxyhexadecanoyl CoA, encoded by DGOLGJ_02778.
- 3 Hydroxyhexadecanoyl CoA + H2O -> 3 Hydroxyhexadecanoic acid + CoA + H+ in the cytosol. R hydroxy acyl CoA thioesterase  C160, encoded by DGOLGJ_02702.
- 3 Hydroxypentanoic acid + ATP + CoA -> 3 Hydroxpypentoyl CoA + AMP + Diphosphate in the cytosol. R 3 Hydroxyacid Acyl CoA Synthetase  C50, encoded by DGOLGJ_04429 or DGOLGJ_04940 or DGOLGJ_04941.
- 3 Hydroxpypentoyl CoA <-> H2O + Pent-2-enoyl-CoA in the cytosol. 3 hydroxyacyl Coa dehydratase   3R  3 hydroxypentanoyl CoA, encoded by DGOLGJ_02778 or DGOLGJ_04937.
- 3 Hydroxpypentoyl CoA + H2O -> 3 Hydroxypentanoic acid + CoA + H+ in the cytosol. R hydroxy acyl CoA thioesterase  C50, encoded by DGOLGJ_02702.
- 3 Hydroxy 4 acetylthiobutanoic acid + ATP + CoA -> 3 Hydroxy 4 acetylthiobutanyl CoA + AMP + Diphosphate in the cytosol. R 3 Hydroxyacid Acyl CoA Synthetase  Acetylthio C40, encoded by DGOLGJ_04940 or DGOLGJ_04941.
- 3 Hydroxy 4 acetylthiobutanyl CoA <-> 4 acetylthiobut 2 enoyl CoA + H2O in the cytosol. 3 hydroxyacyl Coa dehydratase   3R  3 hydroxy 4 acetylthiobutanoyl CoA, encoded by DGOLGJ_02778.
- 3 Hydroxy 4 acetylthiobutanyl CoA + H2O -> 3 Hydroxy 4 acetylthiobutanoic acid + CoA + H+ in the cytosol. R hydroxy acetylthio acyl CoA thioesterase  Acetylthio C40, encoded by DGOLGJ_02702.

Genes: DGOLGJ_02011, DGOLGJ_04429, DGOLGJ_04940, DGOLGJ_04941, DGOLGJ_02702, DGOLGJ_02778, DGOLGJ_04937, DGOLGJ_01649